Metabolism of other amino acids in Homo sapiens
Subsystem of blankName (saracardoso/Metabolic_Models), a genome-scale metabolic model of Homo sapiens. It holds 12 reactions and 9 genes.

- ATP + H+ + selenate -> adenylylselenate + PPi in the cytosol. MAR07128 (EC 2.7.7.4), encoded by PAPSS1 or PAPSS2.
- adenylylselenate + ATP -> 3-phosphoadenylylselenate + ADP + H+ in the cytosol. MAR07129 (EC 2.7.1.25), encoded by PAPSS1 or PAPSS2.
- 3-phosphoadenylylselenate + NADPH -> H+ + NADP+ + PAP + selenite in the cytosol. MAR07130, no gene assigned.
- 4 H+ + 3 NADPH + selenite <-> 3 H2O + 3 NADP+ + selenide in the cytosol. MAR07131 (EC 1.8.1.9), encoded by TXNRD2 or TXNRD3 or TXNRD1.
- alanine + H+ + pyridoxal-phosphate + selenide <-> pyridoxine-phosphate + selenocysteine in the cytosol. MAR07133 (EC 4.4.1.16), encoded by SCLY.
- H+ + SAH + se-methyl-L-selenocysteine <-> SAM + selenocysteine in the cytosol. MAR07140 (EC 2.1.1.9), no gene assigned.
- H2O + selenomethionine <-> 2-oxobutyrate + H+ + methaneselenol + NH3 in the cytosol. MAR07137 (EC 4.4.1.1), encoded by CTH.
- H2O + se-methyl-L-selenocysteine -> H+ + methaneselenol + NH3 + pyruvate in the cytosol. MAR07141 (EC 4.4.1.16), encoded by SCLY.
- D-alanine + H2O + O2 -> H+ + H2O2 + NH3 + pyruvate in the peroxisome. MAR07647 (EC 1.4.3.3), encoded by DAO. Closed in the default model.
- D-arginine + H2O + O2 -> 5-guanidino-2-oxopentanoate + H+ + H2O2 + NH3 in the peroxisome. MAR08689 (EC 1.4.3.3), encoded by DAO.
- D-ornithine + H2O + O2 -> 5-amino-2-oxopentanoic acid + H+ + H2O2 + NH3 in the peroxisome. MAR08690 (EC 1.4.3.3), encoded by DAO.
- H+ + hypotaurine + NADH + O2 -> H2O + NAD+ + taurine in the cytosol. MAR13083, encoded by FMO1. PMID 32156684. Closed in the default model.

Genes: PAPSS1, PAPSS2, TXNRD2, TXNRD3, TXNRD1, SCLY, CTH, DAO, FMO1